Cardiolipin Biosynthesis CL(i-13:0/i-14:0/a-25:0/i-18:0) (SMP0057641, PW058566)

Organism: Homo sapiens
Category: Disease

Summary:
Cardiolipin (CL) is an important component of the inner mitochondrial membrane where it constitutes about 20% of the total lipid composition. It is essential for the optimal function of numerous enzymes that are involved in mitochondrial energy metabolism. (Wikipedia) Cardiolipin biosynthesis occurs mainly in the mitochondria, but there also exists an alternative synthesis route for CDP-diacylglycerol that takes place in the endoplasmic reticulum. This second route may supplement this pathway. All membrane-localized enzymes are coloured dark green in the image. First, dihydroxyacetone phosphate (or glycerone phosphate) from glycolysis is used by the cytosolic enzyme glycerol-3-phosphate dehydrogenase [NAD(+)] to synthesize sn-glycerol 3-phosphate. Second, the mitochondrial outer membrane enzyme glycerol-3-phosphate acyltransferase esterifies an acyl-group to the sn-1 position of sn-glycerol 3-phosphate to form 1-acyl-sn-glycerol 3-phosphate (lysophosphatidic acid or LPA). Third, the enzyme 1-acyl-sn-glycerol-3-phosphate acyltransferase converts LPA into phosphatidic acid (PA or 1,2-diacyl-sn-glycerol 3-phosphate) by esterifying an acyl-group to the sn-2 position of the glycerol backbone. PA is then transferred to the inner mitochondrial membrane to continue cardiolipin synthesis. Fourth, magnesium-dependent phosphatidate cytidylyltransferase catalyzes the conversion of PA into CDP-diacylglycerol. Fifth, CDP-diacylglycerol--glycerol-3-phosphate 3-phosphatidyltransferase synthesizes phosphatidylglycerophosphate (PGP). Sixth, phosphatidylglycerophosphatase and protein-tyrosine phosphatase dephosphorylates PGP to form phosphatidylglycerol (PG). Last, cardiolipin synthase catalyzes the synthesis of cardiolipin by transferring a phosphatidyl group from a second CDP-diacylglycerol to PG. It requires a divalent metal cation cofactor. Newly synthesized cardiolipins undergo remodeling, a process carried out by the enzyme tafazzin. A mutated tafazzin gene disrupts this post-synthetic remodeling and causes Barth syndrome (BTHS), an X-linked human disease (PMID: 16973164). BTHS patients seem to lack acyl specificity and consequently, many potential cardiolipin species can exist (PMID: 16226238).

Proteins:
Phosphatidate cytidylyltransferase 2 (CDS2, O95674); Cardiolipin synthase (CRLS1, Q9UJA2); CDP-diacylglycerol--glycerol-3-phosphate 3-phosphatidyltransferase, mitochondrial (PGS1, Q32NB8); Glycerol-3-phosphate acyltransferase 1, mitochondrial (GPAM, Q9HCL2); Glycerol-3-phosphate dehydrogenase [NAD(+)], cytoplasmic (GPD1, P21695); Phosphatidylglycerophosphatase and protein-tyrosine phosphatase 1 (PTPMT1, Q8WUK0); 1-acyl-sn-glycerol-3-phosphate acyltransferase epsilon (AGPAT5, Q9NUQ2)

Metabolites:
CDP-DG(a-25:0/i-18:0); CDP-DG(i-13:0/i-14:0); CL(i-13:0/i-14:0/a-25:0/i-18:0); Coenzyme A; Cytidine monophosphate; Cytidine triphosphate; Dihydroxyacetone phosphate; Glycerol 3-phosphate; Hydrogen Ion; Isotetradecanoyl-CoA; Isotridecanoyl-CoA; LPA(i-13:0/0:0); NAD; NADH; PA(i-13:0/i-14:0); PG(i-13:0/i-14:0); PGP(i-13:0/i-14:0); Phosphate; Pyrophosphate; Water

Steps:
1. NADH + Dihydroxyacetone phosphate + Hydrogen Ion => NAD + Glycerol 3-phosphate; enzyme: Glycerol-3-phosphate dehydrogenase [NAD(+)], cytoplasmic (GPD1)
2. Isotridecanoyl-CoA + Glycerol 3-phosphate => Coenzyme A + LPA(i-13:0/0:0); enzyme: Glycerol-3-phosphate acyltransferase 1, mitochondrial (GPAM)
3. LPA(i-13:0/0:0) + Isotetradecanoyl-CoA => Coenzyme A + PA(i-13:0/i-14:0); enzyme: 1-acyl-sn-glycerol-3-phosphate acyltransferase epsilon (AGPAT5)
4. Cytidine triphosphate + PA(i-13:0/i-14:0) => CDP-DG(i-13:0/i-14:0) + Pyrophosphate; enzyme: Phosphatidate cytidylyltransferase 2 (CDS2); EC 2.7.7.41
5. CDP-DG(i-13:0/i-14:0) + Glycerol 3-phosphate => Cytidine monophosphate + PGP(i-13:0/i-14:0); enzyme: CDP-diacylglycerol--glycerol-3-phosphate 3-phosphatidyltransferase, mitochondrial (PGS1); EC 2.7.8.5
6. Water + PGP(i-13:0/i-14:0) => Phosphate + PG(i-13:0/i-14:0); enzyme: Phosphatidylglycerophosphatase and protein-tyrosine phosphatase 1 (PTPMT1)
7. CDP-DG(a-25:0/i-18:0) + PG(i-13:0/i-14:0) => Cytidine monophosphate + CL(i-13:0/i-14:0/a-25:0/i-18:0); enzyme: Cardiolipin synthase (CRLS1)

Linked pathways:
Glycolysis via Dihydroxyacetone phosphate

References:
PMID 16678169, PMID 21173190, PMID 22409430, PMID 18238778, PMID 16460752, PMID 24549054, PMID 7772607, PMID 14702039, PMID 17974005